# Cardiolipin Biosynthesis CL(i-12:0/i-19:0/a-25:0/i-19:0)[rac] (SMP0524895)

Organism: Mus musculus
Category: Metabolite Pathway / Metabolic

## Summary
Cardiolipin (CL) is an important component of the inner mitochondrial membrane where it constitutes about 20% of the total lipid composition. It is essential for the optimal function of numerous enzymes that are involved in mitochondrial energy metabolism (Wikipedia). Cardiolipin biosynthesis occurs mainly in the mitochondria, but there also exists an alternative synthesis route for CDP-diacylglycerol that takes place in the endoplasmic reticulum. This second route may supplement this pathway. All membrane-localized enzymes are coloured dark green in the image. First, dihydroxyacetone phosphate (or glycerone phosphate) from glycolysis is used by the cytosolic enzyme glycerol-3-phosphate dehydrogenase [NAD(+)] to synthesize sn-glycerol 3-phosphate. Second, the mitochondrial outer membrane enzyme glycerol-3-phosphate acyltransferase esterifies an acyl-group to the sn-1 position of sn-glycerol 3-phosphate to form 1-acyl-sn-glycerol 3-phosphate (lysophosphatidic acid or LPA). Third, the enzyme 1-acyl-sn-glycerol-3-phosphate acyltransferase converts LPA into phosphatidic acid (PA or 1,2-diacyl-sn-glycerol 3-phosphate) by esterifying an acyl-group to the sn-2 position of the glycerol backbone. PA is then transferred to the inner mitochondrial membrane to continue cardiolipin synthesis. Fourth, magnesium-dependent phosphatidate cytidylyltransferase catalyzes the conversion of PA into CDP-diacylglycerol. Fifth, CDP-diacylglycerol--glycerol-3-phosphate 3-phosphatidyltransferase synthesizes phosphatidylglycerophosphate (PGP). Sixth, phosphatidylglycerophosphatase and protein-tyrosine phosphatase dephosphorylates PGP to form phosphatidylglycerol (PG). Last, cardiolipin synthase catalyzes the synthesis of cardiolipin by transferring a phosphatidyl group from a second CDP-diacylglycerol to PG. It requires a divalent metal cation cofactor.

## References
PMID 3027100, PMID 3755721, PMID 3015943, PMID 1721057, PMID 16682971, PMID 16141072